D-glucosaminate degradation in an organism or community that the file does not name
Subsystem of GCA_013304445.1 (dienerlab/2026_strain_course), a genome-scale metabolic model of an organism or community that the file does not name. It holds 3 reactions and 3 genes.

1. 2-dehydro-3-deoxy-D-galactonate-6-phosphate D-glyceraldehyde-3-phosphate-lyase (pyruvate-forming) (rxn00783_c0), EC 4.1.2.55, 4.1.2.14
   2-Dehydro-3-deoxy-D-galactonate 6-phosphate <=> Pyruvate + Glyceraldehyde3-phosphate  (cytosol)
   Genes: JAAITA010000001_1_196
   KEGG R01064; MetaNetX MNXR97220

2. 2-dehydro-3-deoxy-D-gluconate-6-phosphate D-glyceraldehyde-3-phosphate-lyase (rxn03884_c0), EC 4.1.2.55, 4.1.2.14
   2-Keto-3-deoxy-6-phosphogluconate <=> Pyruvate + Glyceraldehyde3-phosphate  (cytosol)
   Genes: JAAITA010000001_1_196
   KEGG R05605; MetaNetX MNXR97897

3. D-4-Hydroxy-2-oxoglutarate glyoxylate-lyase (rxn15044_c0), EC 4.1.1.112
   (2R)-2-hydroxy-4-oxopentanedioate <=> Pyruvate + Glyoxalate  (cytosol)
   Genes: JAAITA010000001_1_196 or JAAITA010000008_1_89 or JAAITA010000008_1_90